De Novo Triacylglycerol Biosynthesis TG(18:2(9Z,12Z)/22:1(13Z)/24:0) (SMP0075581, PW076597)

Organism: Bos taurus
Category: Metabolite Pathway / Metabolic

Summary:
A triglyceride (TG, triacylglycerol, TAG, or triacylglyceride) is an ester derived from glycerol and three fatty acids. Triglycerides are the main constituents of body fat in humans and other animals, as well as vegetable fat. They are also present in the blood to enable the bidirectional transference of adipose fat and blood glucose from the liver, and are a major component of human skin oils (Wikipedia). De novo biosynthesis of triglycerides is also known as the phosphatidic acid pathway, and it is mainly associated with the liver and adipose tissue. All membrane-localized enzymes are coloured dark green in the image. First, dihydroxyacetone phosphate (or glycerone phosphate) from glycolysis is used by the cytosolic enzyme glycerol-3-phosphate dehydrogenase [NAD(+)] to synthesize sn-glycerol 3-phosphate. Second, the mitochondrial outer membrane enzyme glycerol-3-phosphate acyltransferase esterifies an acyl-group to the sn-1 position of sn-glycerol 3-phosphate to form 1-acyl-sn-glycerol 3-phosphate (lysophosphatidic acid or LPA). The next three steps are localized to the endoplasmic reticulum membrane. The enzyme 1-acyl-sn-glycerol-3-phosphate acyltransferase converts LPA into phosphatidic acid (1,2-diacyl-sn-glycerol 3-phosphate) by esterifying an acyl-group to the sn-2 position of the glycerol backbone. Next, magnesium-dependent phosphatidate phosphatase catalyzes the conversion of phosphatidic acid into diacylglycerol. Last, the enzyme diacylglycerol O-acyltransferase synthesizes triacylglycerol from diacylglycerol and a fatty acyl-CoA.

Reactions and transport:
1. NADH + Dihydroxyacetone phosphate + Hydrogen Ion => NAD + Glycerol 3-phosphate; enzyme: Glycerol-3-phosphate dehydrogenase [NAD(+)], cytoplasmic (GPD1)
2. Linoleoyl-CoA + Glycerol 3-phosphate => Coenzyme A + LPA(18:2(9Z,12Z)/0:0); enzyme: Dihydroxyacetone phosphate acyltransferase (GNPAT)
3. Transport: LPA(18:2(9Z,12Z)/0:0) [Mitochondrial Outer Membrane] => LPA(18:2(9Z,12Z)/0:0) [Endoplasmic Reticulum Membrane]
4. LPA(18:2(9Z,12Z)/0:0) + Erucoyl-CoA => Coenzyme A + PA(18:2(9Z,12Z)/22:1(13Z)); enzyme: 1-acyl-sn-glycerol-3-phosphate acyltransferase alpha (AGPAT1)
5. Water + PA(18:2(9Z,12Z)/22:1(13Z)) => DG(18:2(9Z,12Z)/22:1(13Z)/0:0) + Phosphate; enzyme: Lipin 1 (LPIN1)
6. Tetracosanoyl-CoA + DG(18:2(9Z,12Z)/22:1(13Z)/0:0) => Coenzyme A + TG(18:2(9Z,12Z)/22:1(13Z)/24:0); enzyme: Diacylglycerol O-acyltransferase 1 (DGAT1)

Linked pathways:
Glycolysis via Dihydroxyacetone phosphate

Proteins:
Glycerol-3-phosphate dehydrogenase [NAD(+)], cytoplasmic (GPD1, Q5EA88); Dihydroxyacetone phosphate acyltransferase (GNPAT, A4IF87); Lipin 1 (LPIN1, E1BPE8); Diacylglycerol O-acyltransferase 1 (DGAT1, Q8MK44); 1-acyl-sn-glycerol-3-phosphate acyltransferase alpha (AGPAT1, Q95JH2)

Metabolites:
Coenzyme A; DG(18:2(9Z,12Z)/22:1(13Z)/0:0); Dihydroxyacetone phosphate; Erucoyl-CoA; Glycerol 3-phosphate; Hydrogen Ion; LPA(18:2(9Z,12Z)/0:0); Linoleoyl-CoA; NAD; NADH; PA(18:2(9Z,12Z)/22:1(13Z)); Phosphate; TG(18:2(9Z,12Z)/22:1(13Z)/24:0); Tetracosanoyl-CoA; Water

References:
PMID 8944226, PMID 16305752, PMID 11860120, PMID 19393038, PMID 11827942, PMID 12077321